Generated by homology with MetaCyc database (JunGeng/Microbiota-D3), a genome-scale metabolic model of Megasphaera elsdenii: subsystems with one or two reactions (part 1 of 4)

1. L-cysteine desulfhydrase;L-cysteine desulfidase, EC 4.4.1.1, 4.4.1.28
   L-cysteine + H2O -> ammonium + hydrogen sulfide + pyruvate  (system)
   Genes: WP_054335983.1 or WP_054336811.1
Subsystem: hydrogen sulfide biosynthesis II (mammalian)

1. lactate CoA-transferase;(R)-lactate-CoA transferase, EC 2.8.3.1
   (R)-lactate + propanoyl-CoA <-> (R)-lactoyl-CoA + propanoate  (system)
   Genes: WP_014015431.1 or WP_027895095.1 or WP_054335980.1 or WP_054336166.1 or WP_054336742.1
2. propionate CoA-transferase;propanoate-CoA transferase, EC 2.8.3.1
   acetyl-CoA + propanoate <-> acetate + propanoyl-CoA  (system)
   Genes: WP_014015431.1 or WP_027895095.1 or WP_054335980.1 or WP_054336166.1 or WP_054336742.1
Subsystem: pyruvate fermentation to propanoate II (acrylate pathway)

1. L-lactate dehydrogenase, EC 1.1.1.27
   (S)-lactate + NAD+ <-> NADH + H+ + pyruvate  (system)
   Genes: WP_014016246.1
Subsystem: pyruvate fermentation to lactate

1. glutamine:fructose-6-phosphate amidotransferase;D-glucosamine-6-phosphate synthase;glutaminemdashfructose-6-phosphate transaminase;glucosamine:fructose-6-phosphate aminotransferase;L-glutaminemdashD-fructose-6-phosphate aminotransferase;glucosamine-fructose-6-phosphate aminotransferase, EC 2.6.1.16
   beta-D-fructofuranose 6-phosphate + L-glutamine <-> D-Glucosamine phosphate + L-glutamate  (system)
   Genes: WP_022497847.1
2. phosphoglucosamine mutase, EC 5.4.2.10
   D-Glucosamine phosphate <-> alpha-D-glucosamine 1-phosphate  (system)
   Genes: WP_022497846.1
Subsystem: CMP-legionaminate biosynthesis I

1. phosphohexose isomerase;phosphoglucose isomerase;glucose-6-phosphate isomerase;Glucose-6-phosphate isomerase;glucose 6-phosphate isomerase, EC 5.3.1.9
   D-glucose-6-phosphate <-> beta-D-fructofuranose 6-phosphate  (system)
   Genes: WP_054335892.1
2. glutamine:fructose-6-phosphate amidotransferase;D-glucosamine-6-phosphate synthase;glutaminemdashfructose-6-phosphate transaminase;glucosamine:fructose-6-phosphate aminotransferase;L-glutaminemdashD-fructose-6-phosphate aminotransferase;glucosamine-fructose-6-phosphate aminotransferase, EC 2.6.1.16
   beta-D-fructofuranose 6-phosphate + L-glutamine <-> D-Glucosamine phosphate + L-glutamate  (system)
   Genes: WP_022497847.1
Subsystem: UDP-N-acetyl-D-galactosamine biosynthesis III

1. butanol dehydrogenase;butyraldehyde reductase
   butan-1-ol + NAD+ <-> butan-1-al + NADH + H+  (system)
   Genes: WP_054336948.1
Subsystem: butanol and isobutanol biosynthesis (engineered)

1. 1-acylglycerol-3-phosphate O-acyltransferase, EC 2.3.1.51
   Acyl-[acyl-carrier protein] + 1-stearoyl-sn-glycerol 3-phosphate -> 1-Stearoyl-L-Phosphatidate + Acyl carrier protein  (system)
   Genes: WP_054336245.1
Subsystem: oleate biosynthesis III (cyanobacteria)

1. 2-dehydro-3-deoxy-D-gluconate-6-phosphate aldolase;2-keto-3-deoxygluconate 6-phosphate aldolase;2-dehydro-3-deoxy-phosphogluconate aldolase;2-dehydro-3-deoxy-D-gluconate-6-phosphate D-glyceraldehyde-3-phosphate-lyase (pyruvate-forming), EC 4.1.2.55, 4.1.2.14
   2-dehydro-3-deoxy-D-gluconate 6-phosphate -> D-glyceraldehyde 3-phosphate + pyruvate  (system)
   Genes: WP_054336078.1 or WP_054336084.1
2. 2,5-didehydro-3-deoxy-L-galactonate 5-reductase;2-dehydro-3-deoxy-D-gluconate 5-dehydrogenase;2-keto-3-deoxy-D-gluconate dehydrogenase, EC 1.1.1.127
   2-dehydro-3-deoxy-D-gluconate + NAD+ <-> 3-deoxy-D-glycero-2,5-hexodiulosonate + NADH + H+  (system)
   Genes: WP_054335981.1
Subsystem: 3,6-anhydro-alpha-L-galactopyranose degradation

1. 2-dehydro-3-deoxy-D-gluconate-6-phosphate aldolase;2-keto-3-deoxygluconate 6-phosphate aldolase;2-dehydro-3-deoxy-phosphogluconate aldolase;2-dehydro-3-deoxy-D-gluconate-6-phosphate D-glyceraldehyde-3-phosphate-lyase (pyruvate-forming), EC 4.1.2.55, 4.1.2.14
   2-dehydro-3-deoxy-D-gluconate 6-phosphate -> D-glyceraldehyde 3-phosphate + pyruvate  (system)
   Genes: WP_054336078.1 or WP_054336084.1
2. 2,5-didehydro-3-deoxy-L-galactonate 5-reductase;2-dehydro-3-deoxy-D-gluconate 5-dehydrogenase;2-keto-3-deoxy-D-gluconate dehydrogenase, EC 1.1.1.127
   2-dehydro-3-deoxy-D-gluconate + NAD+ <-> 3-deoxy-D-glycero-2,5-hexodiulosonate + NADH + H+  (system)
   Genes: WP_054335981.1
Subsystem: 4-deoxy-L-threo-hex-4-enopyranuronate degradation

1. 2-dehydro-3-deoxy-D-gluconate-6-phosphate aldolase;2-keto-3-deoxygluconate 6-phosphate aldolase;2-dehydro-3-deoxy-phosphogluconate aldolase;2-dehydro-3-deoxy-D-gluconate-6-phosphate D-glyceraldehyde-3-phosphate-lyase (pyruvate-forming), EC 4.1.2.55, 4.1.2.14
   2-dehydro-3-deoxy-D-gluconate 6-phosphate -> D-glyceraldehyde 3-phosphate + pyruvate  (system)
   Genes: WP_054336078.1 or WP_054336084.1
2. D-mannonate dehydratase, EC 4.2.1.8
   D-mannonate -> 2-dehydro-3-deoxy-D-gluconate + H2O  (system)
   Genes: WP_054336076.1
Subsystem: D-fructuronate degradation

1. 2-dehydro-3-deoxy-D-gluconate-6-phosphate aldolase;2-keto-3-deoxygluconate 6-phosphate aldolase;2-dehydro-3-deoxy-phosphogluconate aldolase;2-dehydro-3-deoxy-D-gluconate-6-phosphate D-glyceraldehyde-3-phosphate-lyase (pyruvate-forming), EC 4.1.2.55, 4.1.2.14
   2-dehydro-3-deoxy-D-gluconate 6-phosphate -> D-glyceraldehyde 3-phosphate + pyruvate  (system)
   Genes: WP_054336078.1 or WP_054336084.1
Subsystem: D-glucosaminate degradation

1. 2-dehydro-3-deoxy-D-gluconate-6-phosphate aldolase;2-keto-3-deoxygluconate 6-phosphate aldolase;2-dehydro-3-deoxy-phosphogluconate aldolase;2-dehydro-3-deoxy-D-gluconate-6-phosphate D-glyceraldehyde-3-phosphate-lyase (pyruvate-forming), EC 4.1.2.55, 4.1.2.14
   2-dehydro-3-deoxy-D-gluconate 6-phosphate -> D-glyceraldehyde 3-phosphate + pyruvate  (system)
   Genes: WP_054336078.1 or WP_054336084.1
Subsystem: Entner-Doudoroff shunt

1. lipid IVA (2-6) 3-deoxy-D-manno-octulosonic acid transferase, EC 2.4.99.12
   CMP-3-deoxy-beta-D-manno-octulosonate + lipid IVA -> CMP + alpha-Kdo-(2rarr6)-lipid IVA + H+  (system)
   Genes: WP_022498075.1
2. (KDO)-lipid IVA (2-4) 3-deoxy-D-manno-octulosonic acid transferase;KDO transferase, EC 2.4.99.13
   CMP-3-deoxy-beta-D-manno-octulosonate + alpha-Kdo-(2rarr6)-lipid IVA -> CMP + alpha-Kdo-(2->4)-alpha-Kdo-(2->6)-lipid IVA + H+  (system)
   Genes: WP_022498075.1
Subsystem: Kdo transfer to lipid IVA I

1. lipid IVA (2-6) 3-deoxy-D-manno-octulosonic acid transferase, EC 2.4.99.12
   CMP-3-deoxy-beta-D-manno-octulosonate + lipid IVA -> CMP + alpha-Kdo-(2rarr6)-lipid IVA + H+  (system)
   Genes: WP_022498075.1
Subsystem: Kdo transfer to lipid IVA II

1. 3-deoxy-D-manno-octulosonate 8-phosphate synthase;3-deoxy-8-phosphooctulonate synthase, EC 2.5.1.55
   D-arabinofuranose 5-phosphate + phosphoenolpyruvate + H2O -> 3-deoxy-D-manno-octulosonate 8-phosphate + phosphate  (system)
   Genes: WP_022498073.1
2. arabinose-5-phosphate isomerase;D-arabinose 5-phosphate isomerase, EC 5.3.1.13
   aldehydo-D-arabinose 5-phosphate <-> D-ribulose 5-phosphate  (system)
   Genes: WP_054336966.1
Subsystem: CMP-8-amino-3,8-dideoxy-D-manno-octulosonate biosynthesis

1. inorganic pyrophosphatase;inorganic diphosphatase;diphosphate phosphatase, EC 3.6.1.1
   diphosphate + H2O -> H+ + 2 phosphate  (system)
   Genes: WP_054335988.1
Subsystem: (aminomethyl)phosphonate degradation

1. inorganic pyrophosphatase;inorganic diphosphatase;diphosphate phosphatase, EC 3.6.1.1
   diphosphate + H2O -> H+ + 2 phosphate  (system)
   Genes: WP_054335988.1
Subsystem: glyphosate degradation III

1. IMP dehydrogenase;inosine-5'-monophosphate dehydrogenase;inosine 5'-monophosphate dehydrogenase, EC 1.1.1.205
   IMP + NAD+ + H2O <-> NADH + H+ + XMP  (system)
   Genes: WP_014014993.1
2. xanthine:NAD+ oxidoreductase;xanthine dehydrogenase, EC 1.17.1.4
   NAD+ + H2O + xanthine <-> NADH + H+ + urate  (system)
   Genes: WP_054336114.1
Subsystem: inosine 5'-phosphate degradation

1. adenine deaminase, EC 3.5.4.2
   adenine + H+ + H2O -> ammonium + hypoxanthine  (system)
   Genes: WP_081009430.1
2. hypoxanthine phosphoribosyltransferase, EC 2.4.2.8
   hypoxanthine + 5-phospho-alpha-D-ribose 1-diphosphate -> IMP + diphosphate  (system)
   Genes: WP_014015108.1
Subsystem: adenine salvage

1. bacimethrin diphosphokinase
   ATP + bacimethrin -> AMP + bacimethrin pyrophosphate + H+  (system)
   Genes: WP_014015694.1
   Evidence: PMID 24654570
Subsystem: bacimethrin and bacimethrin pyrophosphate biosynthesis

1. 3-phosphoglycerate phosphatase;3-phospho-D-glycerate phosphatase, EC 3.1.3.38
   3-phospho-D-glycerate + H2O -> (R)-glycerate + phosphate  (system)
   Genes: WP_054335988.1
2. hydroxypyruvate reductase;hydroxypyruvate oxidoreductase;hydroxypyruvate reductase Me, EC 1.1.1.81
   (R)-glycerate + NAD(P)+ <-> NADH-P-OR-NOP + hydroxypyruvate + H+  (system)
   Genes: WP_014015179.1 or WP_022497062.1
Subsystem: L-serine biosynthesis II

1. cysteine desulfurase;L-cysteine desulfurase, EC 2.8.1.7
   L-cysteine + -Cys- -> L-alanine + 3-disulfanylalanine residue  (system)
   Genes: WP_054335792.1
Subsystem: [2Fe-2S] iron-sulfur cluster biosynthesis

1. homoserine kinase, EC 2.7.1.39
   ATP + L-homoserine -> ADP + O-phospho-L-homoserine + H+  (system)
   Genes: WP_054336252.1
2. 2-iminopropanoate deaminase, EC 3.5.99.10
   2-iminopropanoate + H2O -> ammonium + pyruvate  (system)
   Genes: WP_022498027.1 or WP_054335985.1
Subsystem: L-methionine biosynthesis II (plants)

1. homoserine kinase, EC 2.7.1.39
   ATP + L-homoserine -> ADP + O-phospho-L-homoserine + H+  (system)
   Genes: WP_054336252.1
2. threonine synthase, EC 4.2.3.1
   O-phospho-L-homoserine + H2O -> phosphate + L-threonine  (system)
   Genes: WP_014016532.1
Subsystem: L-threonine biosynthesis

1. homoserine O-acetyltransferase, EC 2.3.1.31
   acetyl-CoA + L-homoserine <-> CoA + O-acetyl-L-homoserine  (system)
   Genes: WP_022498295.1
2. O-acetylhomoserine sulfhydrylase, EC 2.5.1.49
   O-acetyl-L-homoserine + hydrogen sulfide <-> acetate + L-homocysteine + H+  (system)
   Genes: WP_014017124.1
Subsystem: L-homocysteine biosynthesis

1. cob(I)alamin-dependent methionine synthase, EC 2.1.1.13
   5-METHYL-THF-GLU-N + L-homocysteine -> L-methionine + H4PteGlun  (system)
   Genes: WP_081009452.1
2. 2-iminopropanoate deaminase, EC 3.5.99.10
   2-iminopropanoate + H2O -> ammonium + pyruvate  (system)
   Genes: WP_022498027.1 or WP_054335985.1
Subsystem: L-methionine biosynthesis I

1. cob(I)alamin-dependent methionine synthase, EC 2.1.1.13
   5-METHYL-THF-GLU-N + L-homocysteine -> L-methionine + H4PteGlun  (system)
   Genes: WP_081009452.1
Subsystem: L-methionine biosynthesis III

1. cob(I)alamin-dependent methionine synthase, EC 2.1.1.13
   5-METHYL-THF-GLU-N + L-homocysteine -> L-methionine + H4PteGlun  (system)
   Genes: WP_081009452.1
2. homocysteine S-methyltransferase;S-methylmethionine homocysteine methyltransferase;S-methyl-L-methionine:homocysteine S-methyltransferase;S-methylmethionine:homocysteine S-methyltransferase, EC 2.1.1.10
   S-methyl-L-methionine + L-homocysteine -> 2 L-methionine + H+  (system)
   Genes: WP_054336868.1
Subsystem: L-methionine salvage from L-homocysteine

1. 4-(beta-D-ribofuranosyl)-N-succinylaminobenzene 5'-phosphate lyase
   4-(beta-D-ribofuranosyl)-N-succinylaminobenzene 5'-phosphate -> 4-(beta-D-ribofuranosyl)aminobenzene-5'-phosphate + fumarate  (system)
   Genes: WP_022498349.1
Subsystem: tetrahydromethanopterin biosynthesis

1. xanthine:NAD+ oxidoreductase;xanthine dehydrogenase, EC 1.17.1.4
   NAD+ + H2O + xanthine <-> NADH + H+ + urate  (system)
   Genes: WP_054336114.1
Subsystem: caffeine degradation III (bacteria, via demethylation)

1. xanthine:NAD+ oxidoreductase;xanthine dehydrogenase, EC 1.17.1.4
   NAD+ + H2O + xanthine <-> NADH + H+ + urate  (system)
   Genes: WP_054336114.1
Subsystem: guanosine nucleotides degradation I

1. guanine deaminase, EC 3.5.4.3
   guanine + H+ + H2O -> ammonium + xanthine  (system)
   Genes: WP_027895774.1
2. xanthine:NAD+ oxidoreductase;xanthine dehydrogenase, EC 1.17.1.4
   NAD+ + H2O + xanthine <-> NADH + H+ + urate  (system)
   Genes: WP_054336114.1
Subsystem: guanosine nucleotides degradation II

1. xanthine:NAD+ oxidoreductase;xanthine dehydrogenase, EC 1.17.1.4
   NAD+ + H2O + xanthine <-> NADH + H+ + urate  (system)
   Genes: WP_054336114.1
Subsystem: theophylline degradation

1. (S)-lactate CoA-transferase, EC 2.8.3.1
   acetyl-CoA + (S)-lactate <-> acetate + (S)-lactoyl-CoA  (system)
   Genes: WP_014015431.1 or WP_054335980.1 or WP_054336166.1 or WP_054336742.1
   Evidence: PMID 25007409
2. (R)-lactate CoA-transferase, EC 2.8.3.1
   acetyl-CoA + (R)-lactate <-> acetate + (R)-lactoyl-CoA  (system)
   Genes: WP_014015431.1 or WP_054335980.1 or WP_054336166.1 or WP_054336742.1
   Evidence: PMID 25007409
Subsystem: 1,2-propanediol biosynthesis from lactate (engineered)

1. coproporphyrinogen dehydrogenase;coproporphyrinogen III dehydrogenase, EC 1.3.98.3
   coproporphyrinogen III + 2 S-Adenosyl-L-methionine -> 2 CO2 + 2 5'-deoxyadenosine + 2 L-methionine + protoporphyrinogen IX  (system)
   Genes: WP_054336462.1
Subsystem: 3,8-divinyl-chlorophyllide a biosynthesis II (anaerobic)

1. coproporphyrinogen dehydrogenase;coproporphyrinogen III dehydrogenase, EC 1.3.98.3
   coproporphyrinogen III + 2 S-Adenosyl-L-methionine -> 2 CO2 + 2 5'-deoxyadenosine + 2 L-methionine + protoporphyrinogen IX  (system)
   Genes: WP_054336462.1
Subsystem: heme b biosynthesis II (anaerobic)

1. (2-amino-4-hydroxy-7,8-dihydropteridin-6-yl)methyl-diphosphate:4-aminobenzoate 2-amino-4-hydroxydihydropteridine-6-methenyltransferase;dihydropteroate synthase, EC 2.5.1.15
   (7,8-dihydropterin-6-yl)methyl diphosphate + 4-aminobenzoate -> 7,8-dihydropteroate + diphosphate  (system)
   Genes: WP_054335962.1
2. dihydrofolate reductase, EC 1.5.1.3
   DIHYDROFOLATE-GLU-N + NADPH + H+ -> NADP+ + H4PteGlun  (system)
   Genes: WP_036204773.1
Subsystem: tetrahydrofolate biosynthesis

1. 2-amino-4-hydroxy-6-hydroxymethyldihydropteridine pyrophosphokinase;ATP:2-amino-4-hydroxy-6-hydroxymethyl-7,8-dihydropteridine 6-diphosphotransferase;2-amino-4-hydroxy-6-hydroxymethyldihydropteridine diphosphokinase;6-hydroxymethyl-7,8-dihydropterin pyrophosphokinase, EC 2.7.6.3
   6-(hydroxymethyl)-7,8-dihydropterin + ATP -> AMP + (7,8-dihydropterin-6-yl)methyl diphosphate + H+  (system)
   Genes: WP_054336315.1
2. GTP cyclohydrolase;GTP cyclohydrolase I, EC 3.5.4.16
   GTP + H2O -> 7,8-dihydroneopterin 3'-triphosphate + formate + H+  (system)
   Genes: WP_022497344.1
Subsystem: 6-hydroxymethyl-dihydropterin diphosphate biosynthesis I

1. 2-amino-4-hydroxy-6-hydroxymethyldihydropteridine pyrophosphokinase;ATP:2-amino-4-hydroxy-6-hydroxymethyl-7,8-dihydropteridine 6-diphosphotransferase;2-amino-4-hydroxy-6-hydroxymethyldihydropteridine diphosphokinase;6-hydroxymethyl-7,8-dihydropterin pyrophosphokinase, EC 2.7.6.3
   6-(hydroxymethyl)-7,8-dihydropterin + ATP -> AMP + (7,8-dihydropterin-6-yl)methyl diphosphate + H+  (system)
   Genes: WP_054336315.1
Subsystem: 6-hydroxymethyl-dihydropterin diphosphate biosynthesis II (Methanocaldococcus)

1. 2-amino-4-hydroxy-6-hydroxymethyldihydropteridine pyrophosphokinase;ATP:2-amino-4-hydroxy-6-hydroxymethyl-7,8-dihydropteridine 6-diphosphotransferase;2-amino-4-hydroxy-6-hydroxymethyldihydropteridine diphosphokinase;6-hydroxymethyl-7,8-dihydropterin pyrophosphokinase, EC 2.7.6.3
   6-(hydroxymethyl)-7,8-dihydropterin + ATP -> AMP + (7,8-dihydropterin-6-yl)methyl diphosphate + H+  (system)
   Genes: WP_054336315.1
2. GTP cyclohydrolase II, EC 3.5.4.25
   GTP + 3 H2O -> 2,5-diamino-6-(5-phospho-D-ribosylamino)pyrimidin-4(3H)-one + formate + diphosphate + 2 H+  (system)
   Genes: WP_054335872.1
Subsystem: 6-hydroxymethyl-dihydropterin diphosphate biosynthesis III (Chlamydia)

1. 2-amino-4-hydroxy-6-hydroxymethyldihydropteridine pyrophosphokinase;ATP:2-amino-4-hydroxy-6-hydroxymethyl-7,8-dihydropteridine 6-diphosphotransferase;2-amino-4-hydroxy-6-hydroxymethyldihydropteridine diphosphokinase;6-hydroxymethyl-7,8-dihydropterin pyrophosphokinase, EC 2.7.6.3
   6-(hydroxymethyl)-7,8-dihydropterin + ATP -> AMP + (7,8-dihydropterin-6-yl)methyl diphosphate + H+  (system)
   Genes: WP_054336315.1
2. GTP cyclohydrolase;GTP cyclohydrolase I, EC 3.5.4.16
   GTP + H2O -> 7,8-dihydroneopterin 3'-triphosphate + formate + H+  (system)
   Genes: WP_022497344.1
Subsystem: 6-hydroxymethyl-dihydropterin diphosphate biosynthesis IV (Plasmodium)

1. 2-amino-4-hydroxy-6-hydroxymethyldihydropteridine pyrophosphokinase;ATP:2-amino-4-hydroxy-6-hydroxymethyl-7,8-dihydropteridine 6-diphosphotransferase;2-amino-4-hydroxy-6-hydroxymethyldihydropteridine diphosphokinase;6-hydroxymethyl-7,8-dihydropterin pyrophosphokinase, EC 2.7.6.3
   6-(hydroxymethyl)-7,8-dihydropterin + ATP -> AMP + (7,8-dihydropterin-6-yl)methyl diphosphate + H+  (system)
   Genes: WP_054336315.1
Subsystem: 6-hydroxymethyl-dihydropterin diphosphate biosynthesis V (Pyrococcus)

1. guanosine phosphorylase, EC 2.4.2.15, 2.4.2.1
   guanosine + phosphate <-> guanine + alpha-D-ribose-1-phosphate  (system)
   Genes: WP_027894553.1 or WP_054336318.1
2. guanine phosphoribosyltransferase, EC 2.4.2.8
   guanine + 5-phospho-alpha-D-ribose 1-diphosphate -> GMP + diphosphate  (system)
   Genes: WP_014015108.1
Subsystem: guanine and guanosine salvage

1. guanine phosphoribosyltransferase, EC 2.4.2.8
   guanine + 5-phospho-alpha-D-ribose 1-diphosphate -> GMP + diphosphate  (system)
   Genes: WP_014015108.1
Subsystem: guanine and guanosine salvage II

1. 2-oxo-4-methylthiobutanoate-glutamine aminotransferase;2-oxo-4-methylthiobutanoate aminotransferase
   4-(methylsulfanyl)-2-oxobutanoate + L-glutamine <-> 2-oxoglutaramate + L-methionine  (system)
   Genes: WP_071884201.1
2. 2-oxoglutaramate amidase;2-oxoglutaramate omega-amidase;2-ketoglutaramate amidase, EC 3.5.1.111
   2-oxoglutaramate + H2O -> 2-oxoglutarate + ammonium  (system)
   Genes: WP_014015720.1
   Evidence: PMID 21288482
Subsystem: S-methyl-5-thio-alpha-D-ribose 1-phosphate degradation I

1. GTP cyclohydrolase;GTP cyclohydrolase I, EC 3.5.4.16
   GTP + H2O -> 7,8-dihydroneopterin 3'-triphosphate + formate + H+  (system)
   Genes: WP_022497344.1
Subsystem: drosopterin and aurodrosopterin biosynthesis

1. GTP cyclohydrolase;GTP cyclohydrolase I, EC 3.5.4.16
   GTP + H2O -> 7,8-dihydroneopterin 3'-triphosphate + formate + H+  (system)
   Genes: WP_022497344.1
Subsystem: erythro-tetrahydrobiopterin biosynthesis I

1. GTP cyclohydrolase;GTP cyclohydrolase I, EC 3.5.4.16
   GTP + H2O -> 7,8-dihydroneopterin 3'-triphosphate + formate + H+  (system)
   Genes: WP_022497344.1
Subsystem: erythro-tetrahydrobiopterin biosynthesis II

1. GTP cyclohydrolase;GTP cyclohydrolase I, EC 3.5.4.16
   GTP + H2O -> 7,8-dihydroneopterin 3'-triphosphate + formate + H+  (system)
   Genes: WP_022497344.1
2. 7-cyano-7-deazaguanine synthase, EC 6.3.4.20
   ammonium + ATP + 7-carboxy-7-deazaguanine -> preQ0 + ADP + H+ + phosphate + H2O  (system)
   Genes: WP_022497027.1
Subsystem: preQ0 biosynthesis

1. GTP cyclohydrolase;GTP cyclohydrolase I, EC 3.5.4.16
   GTP + H2O -> 7,8-dihydroneopterin 3'-triphosphate + formate + H+  (system)
   Genes: WP_022497344.1
Subsystem: tetrahydromonapterin biosynthesis

1. GTP cyclohydrolase;GTP cyclohydrolase I, EC 3.5.4.16
   GTP + H2O -> 7,8-dihydroneopterin 3'-triphosphate + formate + H+  (system)
   Genes: WP_022497344.1
Subsystem: threo-tetrahydrobiopterin biosynthesis

1. 5-carboxymethylaminomethyluridineuridine-[tRNA] synthase;5-carboxymethylaminomethyluridine-tRNA synthase
   an oxidized electron carrier + glycine + GTP + (-)CH2H4folate + H2O + a tRNA uridine34 -> DIHYDROFOLATE-GLU-N + A(H2) + GDP + 2 H+ + phosphate + 5-carbo-me-ami-me-ur-34-tRNALeu  (system)
   Genes: WP_054336055.1
2. cysteine desulfurase;L-cysteine:[protein cysteine] sulfurtransferase
   L-cysteine + -Cys- -> L-alanine + C15812  (system)
   Genes: WP_054335792.1 or WP_054336459.1
Subsystem: tRNA-uridine 2-thiolation (yeast mitochondria)

1. phosphoglycolate phosphatase;2-phosphoglycerate phosphatase, EC 3.1.3.18
   2-phosphoglycolate + H2O -> glycolate + phosphate  (system)
   Genes: WP_054335988.1
2. glycolate oxidase, EC 1.1.3.15
   glycolate + oxygen -> glyoxylate + hydrogen peroxide  (system)
   Genes: WP_054336888.1
Subsystem: photorespiration

1. dGMP kinase;deoxyguanylate kinase, EC 2.7.4.13, 2.7.4.12
   ATP + dGMP <-> ADP + dGDP  (system)
   Genes: WP_054336548.1
2. dGDP kinase, EC 2.7.4.6
   ATP + dGDP -> ADP + dGTP  (system)
   Genes: WP_014015756.1
Subsystem: purine deoxyribonucleosides salvage

1. S-lactoylglutathione hydrolase;glyoxalase II (cytoplasmic);hydroxyacylglutathione hydrolase, EC 3.1.2.6
   (R)-S-lactoylglutathione + H2O -> (R)-lactate + glutathione + H+  (system)
   Genes: WP_014016977.1
Subsystem: methylglyoxal degradation I

1. glycolate dehydrogenase;glycolate oxidase, EC 1.1.99.14
   an oxidized electron carrier + glycolate -> A(H2) + glyoxylate  (system)
   Genes: WP_014015016.1 or WP_014015113.1 or WP_014015678.1 or WP_014017156.1 or WP_054335854.1
Subsystem: glycolate and glyoxylate degradation II

1. glycolate dehydrogenase;glycolate oxidase, EC 1.1.99.14
   an oxidized electron carrier + glycolate -> A(H2) + glyoxylate  (system)
   Genes: WP_014015016.1 or WP_014015113.1 or WP_014015678.1 or WP_014017156.1 or WP_054335854.1
Subsystem: glycolate and glyoxylate degradation III

1. alanylglutamate dipeptidase, EC 3.4.13.18
   L-alanyl-L-glutamate + H2O -> L-glutamate + L-alanine  (system)
   Genes: WP_054336088.1
2. peptidoglycan LD-carboxypeptidase;muramoyltetrapeptide carboxypeptidase;L,D-carboxypeptidase, EC 3.4.17.13
   L-alanyl-gamma-D-glutamyl-meso-2,6-diaminopimeloyl-D-alanine + H2O -> D-alanine + L-alanyl-gamma-D-glutamyl-meso-diaminopimelate  (system)
   Genes: WP_054335827.1 or WP_054335995.1 or WP_081009404.1
Subsystem: muropeptide degradation

1. glycerol kinase, EC 2.7.1.30
   ATP + glycerol <-> ADP + sn-glycerol 3-phosphate + H+  (system)
   Genes: WP_014015602.1
Subsystem: glycerol degradation I

1. glycerol dehydrogenase, EC 1.1.1.6
   glycerol + NAD+ <-> dihydroxyacetone + NADH + H+  (system)
   Genes: WP_054336140.1
Subsystem: glycerol degradation II

1. glycerol dehydrogenase, EC 1.1.1.6
   glycerol + NAD+ <-> dihydroxyacetone + NADH + H+  (system)
   Genes: WP_054336140.1
2. dihydroxyacetone kinase, EC 2.7.1.121
   dihydroxyacetone + phosphoenolpyruvate -> glycerone phosphate + pyruvate  (system)
   Genes: WP_022498232.1 or WP_054336220.1
Subsystem: glycerol degradation V

1. glycerol-3-phosphate dehydrogenase, EC 1.1.1.94
   glycerone phosphate + NADH-P-OR-NOP + H+ -> sn-glycerol 3-phosphate + NAD(P)+  (system)
   Genes: WP_054336049.1
2. phosphatidate cytidylyltransferase;CTP:phosphatidate cytidyltransferase;CDP-diacylglycerol synthase, EC 2.7.7.41
   CTP + 1-acyl-2-hexadecenoyl-sn-glycero-3-phosphate + H+ -> CDP-DAG + diphosphate  (system)
   Genes: WP_014016746.1
Subsystem: CDP-diacylglycerol biosynthesis I

1. glycerol-3-phosphate dehydrogenase, EC 1.1.1.94
   glycerone phosphate + NADH-P-OR-NOP + H+ -> sn-glycerol 3-phosphate + NAD(P)+  (system)
   Genes: WP_054336049.1
2. phosphatidate cytidylyltransferase;CTP:phosphatidate cytidyltransferase;CDP-diacylglycerol synthase, EC 2.7.7.41
   CTP + 1-acyl-2-hexadecenoyl-sn-glycero-3-phosphate + H+ -> CDP-DAG + diphosphate  (system)
   Genes: WP_014016746.1
Subsystem: CDP-diacylglycerol biosynthesis II

1. glutamate dehydrogenase 1 (NADP-dependent);glutamate dehydrogenase 2 (NADP-dependent);glutamate dehydrogenase (NADP-dependent);L-glutamate:NADP+ oxidoreductase (deaminating), EC 1.4.1.4
   L-glutamate + NADP+ + H2O <-> 2-oxoglutarate + ammonium + NADPH + H+  (system)
   Genes: WP_014015723.1 or WP_054336154.1 or WP_054336528.1
Subsystem: L-glutamate biosynthesis III

1. glutamate dehydrogenase 1 (NADP-dependent);glutamate dehydrogenase 2 (NADP-dependent);glutamate dehydrogenase (NADP-dependent);L-glutamate:NADP+ oxidoreductase (deaminating), EC 1.4.1.4
   L-glutamate + NADP+ + H2O <-> 2-oxoglutarate + ammonium + NADPH + H+  (system)
   Genes: WP_014015723.1 or WP_054336154.1 or WP_054336528.1
2. glutamine synthetase;L-glutamine synthetase;cytosolic glutamine synthetase, EC 6.3.1.2
   ammonium + ATP + L-glutamate -> ADP + L-glutamine + H+ + phosphate  (system)
   Genes: WP_027895669.1
Subsystem: nitrate reduction V (assimilatory)

1. glutamate dehydrogenase 1 (NADP-dependent);glutamate dehydrogenase 2 (NADP-dependent);glutamate dehydrogenase (NADP-dependent);L-glutamate:NADP+ oxidoreductase (deaminating), EC 1.4.1.4
   L-glutamate + NADP+ + H2O <-> 2-oxoglutarate + ammonium + NADPH + H+  (system)
   Genes: WP_014015723.1 or WP_054336154.1 or WP_054336528.1
2. glutamine synthetase;L-glutamine synthetase;cytosolic glutamine synthetase, EC 6.3.1.2
   ammonium + ATP + L-glutamate -> ADP + L-glutamine + H+ + phosphate  (system)
   Genes: WP_027895669.1
Subsystem: nitrate reduction VI (assimilatory)

1. glutamine synthetase;L-glutamine synthetase;cytosolic glutamine synthetase, EC 6.3.1.2
   ammonium + ATP + L-glutamate -> ADP + L-glutamine + H+ + phosphate  (system)
   Genes: WP_027895669.1
Subsystem: L-glutamine biosynthesis I

1. glutamine synthetase;L-glutamine synthetase;cytosolic glutamine synthetase, EC 6.3.1.2
   ammonium + ATP + L-glutamate -> ADP + L-glutamine + H+ + phosphate  (system)
   Genes: WP_027895669.1
2. glutamate synthase (NADH-dependent), EC 1.4.1.14
   2-oxoglutarate + L-glutamine + NADH + H+ -> 2 L-glutamate + NAD+  (system)
   Genes: WP_054335947.1
Subsystem: ammonia assimilation cycle I

1. glutamine synthetase;L-glutamine synthetase;cytosolic glutamine synthetase, EC 6.3.1.2
   ammonium + ATP + L-glutamate -> ADP + L-glutamine + H+ + phosphate  (system)
   Genes: WP_027895669.1
Subsystem: ammonia assimilation cycle II

1. glutamine synthetase;L-glutamine synthetase;cytosolic glutamine synthetase, EC 6.3.1.2
   ammonium + ATP + L-glutamate -> ADP + L-glutamine + H+ + phosphate  (system)
   Genes: WP_027895669.1
Subsystem: nitrate reduction II (assimilatory)

1. glutamate synthase (NADH-dependent), EC 1.4.1.14
   2-oxoglutarate + L-glutamine + NADH + H+ -> 2 L-glutamate + NAD+  (system)
   Genes: WP_054335947.1
Subsystem: L-glutamate biosynthesis IV

1. D-glucuronate isomerase, EC 5.3.1.12
   aldehydo-D-glucuronate <-> (2S,3S,4S)-2,3,4,6-tetrahydroxy-5-oxohexanoate  (system)
   Genes: WP_054336079.1
Subsystem: beta-D-glucuronide and D-glucuronate degradation

1. glucokinase;alpha-D-glucopyranose 6-kinase;ATP:D-glucose 6-phosphotransferase;hexokinase, EC 2.7.1.1, 2.7.1.2
   ATP + D-Glucose -> ADP + D-glucose-6-phosphate + H+  (system)
   Genes: WP_054335965.1 or WP_054335989.1 or WP_054336004.1
2. phosphoglucomutase;alpha-phosphoglucomutase, EC 5.4.2.2
   alpha-D-glucopyranose 1-phosphate <-> D-glucose-6-phosphate  (system)
   Genes: WP_022497980.1
Subsystem: GDP-glucose biosynthesis

1. glucokinase;alpha-D-glucopyranose 6-kinase;ATP:D-glucose 6-phosphotransferase;hexokinase, EC 2.7.1.1, 2.7.1.2
   ATP + D-Glucose -> ADP + D-glucose-6-phosphate + H+  (system)
   Genes: WP_054335965.1 or WP_054335989.1 or WP_054336004.1
2. phosphoglucomutase;alpha-phosphoglucomutase, EC 5.4.2.2
   alpha-D-glucopyranose 1-phosphate <-> D-glucose-6-phosphate  (system)
   Genes: WP_022497980.1
Subsystem: glucose and glucose-1-phosphate degradation

1. trehalose-6-phosphate hydrolase, EC 3.2.1.93
   alpha,alpha-trehalose 6-phosphate + H2O -> D-glucose-6-phosphate + D-Glucose  (system)
   Genes: WP_054336002.1
2. glucokinase;alpha-D-glucopyranose 6-kinase;ATP:D-glucose 6-phosphotransferase;hexokinase, EC 2.7.1.1, 2.7.1.2
   ATP + D-Glucose -> ADP + D-glucose-6-phosphate + H+  (system)
   Genes: WP_054335965.1 or WP_054335989.1 or WP_054336004.1
Subsystem: trehalose degradation I (low osmolarity)

1. glucokinase;alpha-D-glucopyranose 6-kinase;ATP:D-glucose 6-phosphotransferase;hexokinase, EC 2.7.1.1, 2.7.1.2
   ATP + D-Glucose -> ADP + D-glucose-6-phosphate + H+  (system)
   Genes: WP_054335965.1 or WP_054335989.1 or WP_054336004.1
Subsystem: trehalose degradation II (cytosolic)

1. glucokinase;alpha-D-glucopyranose 6-kinase;ATP:D-glucose 6-phosphotransferase;hexokinase, EC 2.7.1.1, 2.7.1.2
   ATP + D-Glucose -> ADP + D-glucose-6-phosphate + H+  (system)
   Genes: WP_054335965.1 or WP_054335989.1 or WP_054336004.1
Subsystem: trehalose degradation IV

1. glucokinase;alpha-D-glucopyranose 6-kinase;ATP:D-glucose 6-phosphotransferase;hexokinase, EC 2.7.1.1, 2.7.1.2
   ATP + D-Glucose -> ADP + D-glucose-6-phosphate + H+  (system)
   Genes: WP_054335965.1 or WP_054335989.1 or WP_054336004.1
2. phosphoglucomutase;alpha-phosphoglucomutase, EC 5.4.2.2
   alpha-D-glucopyranose 1-phosphate <-> D-glucose-6-phosphate  (system)
   Genes: WP_022497980.1
Subsystem: trehalose degradation V

1. UTP-glucose-1-phosphate uridylyltransferase;UTP--glucose-1-phosphate uridylyltransferase;UDP-glucose pyrophosphorylase;UTPmdashglucose-1-phosphate uridylyltransferase;UTP:glucose-1-phosphate uridylyltransferase;UDP-galactose/glucose pyrophosphorylase;UDP-D-glucose pyrophosphorylase, EC 2.7.7.64, 2.7.7.9
   alpha-D-glucopyranose 1-phosphate + H+ + UTP <-> UDP-alpha-D-glucose + diphosphate  (system)
   Genes: WP_054336450.1 or WP_054336953.1
   Evidence: PMID 16829585
2. phosphoglucomutase;alpha-phosphoglucomutase, EC 5.4.2.2
   alpha-D-glucopyranose 1-phosphate <-> D-glucose-6-phosphate  (system)
   Genes: WP_022497980.1
Subsystem: UDP-alpha-D-glucose biosynthesis I

1. UTP-glucose-1-phosphate uridylyltransferase;UTP--glucose-1-phosphate uridylyltransferase;UDP-glucose pyrophosphorylase;UTPmdashglucose-1-phosphate uridylyltransferase;UTP:glucose-1-phosphate uridylyltransferase;UDP-galactose/glucose pyrophosphorylase;UDP-D-glucose pyrophosphorylase, EC 2.7.7.64, 2.7.7.9
   alpha-D-glucopyranose 1-phosphate + H+ + UTP <-> UDP-alpha-D-glucose + diphosphate  (system)
   Genes: WP_054336450.1 or WP_054336953.1
   Evidence: PMID 16829585
2. UDP-glucose 4-epimerase;UDP-galactose 4-epimerase;UDP-D-glucose/UDP-D-galactose 4-epimerase;UDP-glucose-4-epimerase, EC 5.1.3.2
   UDP-alpha-D-glucose <-> UDP-alpha-D-galactose  (system)
   Genes: WP_054335891.1 or WP_054336189.1 or WP_054336250.1
Subsystem: stachyose degradation

1. ADP-glucose pyrophosphorylase;glucose 1-phosphate adenylyltransferase;glucose-1-phosphate adenylyltransferase, EC 2.7.7.27
   ATP + alpha-D-glucopyranose 1-phosphate + H+ -> ADP-alpha-D-glucose + diphosphate  (system)
   Genes: WP_014016914.1 or WP_051524997.1
2. phosphoglucomutase;alpha-phosphoglucomutase, EC 5.4.2.2
   alpha-D-glucopyranose 1-phosphate <-> D-glucose-6-phosphate  (system)
   Genes: WP_022497980.1
Subsystem: glycogen biosynthesis I (from ADP-D-Glucose)

1. undecaprenyl-phosphate N-acetylglucosaminyl 1-phosphate transferase;UDP-N-acetylglucosaminemdashundecaprenyl-phosphate N-acetylglucosaminephosphotransferase, EC 2.7.8.33
   di-trans,octa-cis-undecaprenyl phosphate + UDP-N-acetyl-alpha-D-glucosamine -> N-acetyl-alpha-D-glucosaminyldiphospho-ditrans,octacis-undecaprenol + UMP  (system)
   Genes: WP_014016852.1
Subsystem: Escherichia coli serotype O86 O-antigen biosynthesis

1. undecaprenyl-phosphate N-acetylglucosaminyl 1-phosphate transferase;UDP-N-acetylglucosaminemdashundecaprenyl-phosphate N-acetylglucosaminephosphotransferase, EC 2.7.8.33
   di-trans,octa-cis-undecaprenyl phosphate + UDP-N-acetyl-alpha-D-glucosamine -> N-acetyl-alpha-D-glucosaminyldiphospho-ditrans,octacis-undecaprenol + UMP  (system)
   Genes: WP_014016852.1
Subsystem: Escherichia coli serotype O9a O-antigen biosynthesis

1. undecaprenyl-phosphate N-acetylglucosaminyl 1-phosphate transferase;UDP-N-acetylglucosaminemdashundecaprenyl-phosphate N-acetylglucosaminephosphotransferase, EC 2.7.8.33
   di-trans,octa-cis-undecaprenyl phosphate + UDP-N-acetyl-alpha-D-glucosamine -> N-acetyl-alpha-D-glucosaminyldiphospho-ditrans,octacis-undecaprenol + UMP  (system)
   Genes: WP_014016852.1
Subsystem: beta-D-galactosaminyl-(1rarr3)-N-acetyl-alpha-D-galactosamine biosynthesis

1. undecaprenyl-phosphate N-acetylglucosaminyl 1-phosphate transferase;UDP-N-acetylglucosaminemdashundecaprenyl-phosphate N-acetylglucosaminephosphotransferase, EC 2.7.8.33
   di-trans,octa-cis-undecaprenyl phosphate + UDP-N-acetyl-alpha-D-glucosamine -> N-acetyl-alpha-D-glucosaminyldiphospho-ditrans,octacis-undecaprenol + UMP  (system)
   Genes: WP_014016852.1
Subsystem: enterobacterial common antigen biosynthesis

1. glycerate 2-kinase, EC 2.7.1.165
   ATP + (R)-glycerate -> 2-phospho-D-glycerate + ADP + H+  (system)
   Genes: WP_054336890.1
Subsystem: 2-O-alpha-mannosyl-D-glycerate degradation

1. glycerate 2-kinase, EC 2.7.1.165
   ATP + (R)-glycerate -> 2-phospho-D-glycerate + ADP + H+  (system)
   Genes: WP_054336890.1
Subsystem: D-galactarate degradation I

1. glycerate 2-kinase, EC 2.7.1.165
   ATP + (R)-glycerate -> 2-phospho-D-glycerate + ADP + H+  (system)
   Genes: WP_054336890.1
Subsystem: D-glucarate degradation I

1. peptidoglycan LD-carboxypeptidase;muramoyltetrapeptide carboxypeptidase;L,D-carboxypeptidase, EC 3.4.17.13
   L-alanyl-gamma-D-glutamyl-meso-2,6-diaminopimeloyl-D-alanine + H2O -> D-alanine + L-alanyl-gamma-D-glutamyl-meso-diaminopimelate  (system)
   Genes: WP_054335827.1 or WP_054335995.1 or WP_081009404.1
2. beta-N-acetylhexosaminidase;glcNAc-1,6-anhMurNAcaminidase, EC 3.2.1.52
   N-acetyl-beta-D-glucosamine-1,6-anhydro-N-acetyl-beta-D-muramate + H2O -> 1,6-anhydro-N-acetyl-beta-muramate + N-acetyl-beta-D-glucosamine  (system)
   Genes: WP_054335990.1
Subsystem: anhydromuropeptides recycling II

1. methenyl tetrahydrofolate cyclohydrolase;methenyltetrahydrofolate cyclohydrolase;5,10-methenyltetrahydrofolate 5-hydrolase (decyclizing);5,10-methenyl-tetrahydropteroyl-[gamma-Glu] 5-hydrolase (decyclizing), EC 3.5.4.9
   5-10-METHENYL-THF-GLU-N + H2O <-> FORMYL-THF-GLU-N + H+  (system)
   Genes: WP_014016781.1 or WP_054336265.1
2. phosphoribosylglycinamide formyltransferase, EC 2.1.2.2
   N1-(5-phospho-beta-D-ribosyl)glycinamide + FORMYL-THF-GLU-N <-> N2-formyl-N1-(5-phospho-beta-D-ribosyl)glycinamide + H+ + H4PteGlun  (system)
   Genes: WP_022497428.1 or WP_027895185.1
Subsystem: tetrahydrofolate salvage from 5,10-methenyltetrahydrofolate

1. carbonic anhydrase;carbonate dehydratase;beta-carbonic anhydrase, EC 4.2.1.1
   hydrogencarbonate + H+ <-> CO2 + H2O  (system)
   Genes: WP_054336155.1
   Evidence: PMID 2433278
2. propionyl-CoA carboxylase;propionyl CoA carboxylase, EC 6.4.1.3
   ATP + hydrogencarbonate + propanoyl-CoA <-> ADP + (S)-methylmalonyl-CoA + H+ + phosphate  (system)
   Genes: WP_054336306.1
Subsystem: 3-hydroxypropanoate cycle

1. carbonic anhydrase;carbonate dehydratase;beta-carbonic anhydrase, EC 4.2.1.1
   hydrogencarbonate + H+ <-> CO2 + H2O  (system)
   Genes: WP_054336155.1
   Evidence: PMID 2433278
Subsystem: C4 photosynthetic carbon assimilation cycle, NAD-ME type

1. carbonic anhydrase;carbonate dehydratase;beta-carbonic anhydrase, EC 4.2.1.1
   hydrogencarbonate + H+ <-> CO2 + H2O  (system)
   Genes: WP_054336155.1
   Evidence: PMID 2433278
2. malate dehydrogenase (oxaloacetate-decarboxylating) (NADP+), EC 1.1.1.40
   (S)-malate + NADP+ -> CO2 + NADPH + pyruvate  (system)
   Genes: WP_054336338.1
Subsystem: C4 photosynthetic carbon assimilation cycle, NADP-ME type

1. carbonic anhydrase;carbonate dehydratase;beta-carbonic anhydrase, EC 4.2.1.1
   hydrogencarbonate + H+ <-> CO2 + H2O  (system)
   Genes: WP_054336155.1
   Evidence: PMID 2433278
Subsystem: CO2 fixation into oxaloacetate (anaplerotic)

1. carbonic anhydrase;carbonate dehydratase;beta-carbonic anhydrase, EC 4.2.1.1
   hydrogencarbonate + H+ <-> CO2 + H2O  (system)
   Genes: WP_054336155.1
   Evidence: PMID 2433278
Subsystem: cyanate degradation

1. carbonic anhydrase;carbonate dehydratase;beta-carbonic anhydrase, EC 4.2.1.1
   hydrogencarbonate + H+ <-> CO2 + H2O  (system)
   Genes: WP_054336155.1
   Evidence: PMID 2433278
Subsystem: glyoxylate assimilation

1. UDP-galactopyranose mutase, EC 5.4.99.9
   UDP-alpha-D-galactose <-> UDP-alpha-D-galactofuranose  (system)
   Genes: WP_027895686.1
Subsystem: O-antigen building blocks biosynthesis (E. coli)

1. UDP-galactopyranose mutase, EC 5.4.99.9
   UDP-alpha-D-galactose <-> UDP-alpha-D-galactofuranose  (system)
   Genes: WP_027895686.1
Subsystem: UDP-alpha-D-galactofuranose biosynthesis

1. UDP-glucose 4-epimerase;UDP-galactose 4-epimerase;UDP-D-glucose/UDP-D-galactose 4-epimerase;UDP-glucose-4-epimerase, EC 5.1.3.2
   UDP-alpha-D-glucose <-> UDP-alpha-D-galactose  (system)
   Genes: WP_054335891.1 or WP_054336189.1 or WP_054336250.1
2. UDP-galactopyranose mutase, EC 5.4.99.9
   UDP-alpha-D-galactose <-> UDP-alpha-D-galactofuranose  (system)
   Genes: WP_027895686.1
Subsystem: mycolyl-arabinogalactan-peptidoglycan complex biosynthesis